One subsystem of bin_007 (David-Lee86/min-com-choc), a genome-scale metabolic model of an organism or community that the file does not name: 3 reactions and 4 genes.

reaction | equation | compartment | EC | gene rule | PMID
D-Glucose-6-phosphate:NADP+ 1-oxoreductase | D-glucopyranose 6-phosphate + NADP+ → 6-phospho D-glucono-1,5-lactone + NADPH + H+ | cytosol | - | (bin_007_contig19_20707_22302_-) or (bin_007_contig5_574373_576166_+) | -
6-Phospho-D-glucono-1,5-lactone lactonohydrolase | 6-phospho D-glucono-1,5-lactone + H2O → H+ + D-gluconate 6-phosphate | cytosol | - | bin_007_contig19_19923_20702_- | -
6-Phospho-D-gluconate:NADP+ 2-oxidoreductase (decarboxylating) | D-gluconate 6-phosphate + NADP+ → D-ribulose 5-phosphate + CO2 + NADPH | cytosol | - | bin_007_contig14_312940_313887_- | -

Subsystem: pentose phosphate pathway (oxidative branch) I